Ribosome - Weissella ceti WS105
KEGG pathway wci03010
Organism: Weissella ceti WS105 (Prokaryotes > Bacteria > Bacilli > Weissella)
Derived from the reference map by orthology, which does not show that the pathway is active here.
Class: Genetic Information Processing > Translation

Genes
WS105_r01: 16S ribosomal RNA [K01977]
WS105_r04: 16S ribosomal RNA [K01977]
WS105_r07: 16S ribosomal RNA [K01977]
WS105_r10: 16S ribosomal RNA [K01977]
WS105_r13: 16S ribosomal RNA [K01977]
WS105_r18: 16S ribosomal RNA [K01977]
WS105_r02: 23S ribosomal RNA [K01980]
WS105_r05: 23S ribosomal RNA [K01980]
WS105_r08: 23S ribosomal RNA [K01980]
WS105_r11: 23S ribosomal RNA [K01980]
WS105_r14: 23S ribosomal RNA [K01980]
WS105_r17: 23S ribosomal RNA [K01980]
WS105_r03: 5S ribosomal RNA [K01985]
WS105_r06: 5S ribosomal RNA [K01985]
WS105_r09: 5S ribosomal RNA [K01985]
WS105_r12: 5S ribosomal RNA [K01985]
WS105_r15: 5S ribosomal RNA [K01985]
WS105_r16: 5S ribosomal RNA [K01985]
WS105_0784: Rps1 protein [K02945]
WS105_0822: 30S ribosomal protein S2 [K02967]
WS105_1153: 30S ribosomal protein S3 [K02982]
WS105_0112: 30S ribosomal protein S4 [K02986]
WS105_1143: 30S ribosomal protein S5 [K02988]
WS105_0048: 30S ribosomal protein S6 [K02990]
WS105_0179: 30S ribosomal protein S7 [K02992]
WS105_1146: 30S ribosomal protein S8 [K02994]
WS105_1102: 30S ribosomal protein S9 [K02996]
WS105_1160: 30S ribosomal protein S10 [K02946]
WS105_1135: 30S ribosomal protein S11 [K02948]
WS105_0178: 30S ribosomal protein S12 [K02950]
WS105_1136: 30S ribosomal protein S13 [K02952]
WS105_0765: 30S ribosomal protein S14 [K02954]
WS105_0409: 30S ribosomal protein S15 [K02956]
WS105_0336: 30S ribosomal protein S16 [K02959]
WS105_1150: 30S ribosomal protein S17 [K02961]
WS105_0050: 30S ribosomal protein S18 [K02963]
WS105_1155: 30S ribosomal protein S19 [K02965]
WS105_0410: 30S ribosomal protein S20 [K02968]
WS105_0367: 30S ribosomal protein S21 [K02970]
WS105_1118: 50S ribosomal protein L1 [K02863]
WS105_1156: 50S ribosomal protein L2 [K02886]
WS105_1159: 50S ribosomal protein L3 [K02906]
WS105_1158: 50S ribosomal protein L4 [K02926]
WS105_1147: 50S ribosomal protein L5 [K02931]
WS105_1145: 50S ribosomal protein L6 [K02933]
WS105_0088: 50S ribosomal protein L9 [K02939]
WS105_1117: 50S ribosomal protein L10 [K02864]
WS105_1119: 50S ribosomal protein L11 [K02867]
WS105_1116: 50S ribosomal protein L7/L12 [K02935]
WS105_1103: 50S ribosomal protein L13 [K02871]
WS105_1149: 50S ribosomal protein L14 [K02874]
WS105_1141: 50S ribosomal protein L15 [K02876]
WS105_1152: 50S ribosomal protein L16 [K02878]
WS105_1133: 50S ribosomal protein L17 [K02879]
WS105_1144: 50S ribosomal protein L18 [K02881]
WS105_0339: 50S ribosomal protein L19 [K02884]
WS105_0177: 50S ribosomal protein L20 [K02887]
WS105_1046: 50S ribosomal protein L21 [K02888]
WS105_1154: 50S ribosomal protein L22 [K02890]
WS105_1157: 50S ribosomal protein L23 [K02892]
WS105_1148: 50S ribosomal protein L24 [K02895]
WS105_1045: 50S ribosomal protein L27 [K02899]
WS105_0325: 50S ribosomal protein L28 [K02902]
WS105_1151: 50S ribosomal protein L29 [K02904]
WS105_1142: 50S ribosomal protein L30 [K02907]
WS105_0936: 50S ribosomal protein L31 type
WS105_1088: 50S ribosomal protein L32 [K02911]
WS105_0766: 50S ribosomal protein L33 [K02913]
WS105_1122: 50S ribosomal protein L33 [K02913]
WS105_0001: 50S ribosomal protein L34 [K02914]
WS105_0176: 50S ribosomal protein L35 [K02916]
WS105_1137: 50S ribosomal protein L36 [K02919]
